iNJ661 (opencobra/m_model_collection): Glycine, serine, alanine, and threonine metabolism
Organism: Mycobacterium tuberculosis H37Rv
3 reactions and 4 genes.
The model file names no subsystems; reactions are grouped by the subsystem or pathway that their identifiers have in BiGG, VMH, KEGG or MetaCyc, so a group may be only a fragment of its pathway.

reaction | equation | compartment | EC | gene rule | PMID
GHMT2: glycine hydroxymethyltransferase | L-Serine + 5,6,7,8-Tetrahydrofolate -> H2O + 5,10-Methylenetetrahydrofolate + Glycine | cytosol | - | glyA1 [Rv1093] or glyA2 [Rv0070c] | -
HSDx: homoserine dehydrogenase (NADH) | NAD+ + L-Homoserine <-> H+ + NADH + L-Aspartate 4-semialdehyde | cytosol | - | thrA [Rv1294] | -
THRD_Lr: L-threonine deaminse reversible | L-Threonine <-> 2-Oxobutanoate + Ammonium | cytosol | - | ilvA [Rv1559] | -

Genes: glyA1, glyA2, thrA, ilvA